Nucleotide Salvage Pathway in Corynebacterium glutamicum ATCC 13032
Subsystem of iCW773_retgems (tibbdc/mcCGL1), a genome-scale metabolic model of Corynebacterium glutamicum ATCC 13032. It holds 80 reactions and 25 genes.
The model file names no subsystems; reactions are grouped by the subsystem or pathway that their identifiers have in BiGG, VMH, KEGG or MetaCyc, so a group may be only a fragment of its pathway.

reaction | equation | compartment | EC | gene rule | PMID
3NTD2pp: 3'-nucleotidase (UMP) (3NTD2pp) | 3'-UMP + H2O -> Phosphate + Uridine | cytosol | 3.1.3.6 | - | -
3NTD4pp: 3'-nucleotidase (CMP) (3NTD4pp) | 3'-cmp + H2O -> Cytidine + Phosphate | cytosol | 3.1.3.6 | - | -
CYTDK2: cytidine kinase (GTP) (CYTDK2) | Cytidine + GTP -> CMP + GDP + H+ | cytosol | 2.7.1.213, 2.7.1.48 | - | -
3NTD7pp: 3'-nucleotidase (AMP) (3NTD7pp) | 3'-AMP + H2O -> Adenosine + Phosphate | cytosol | 3.1.3.6 | CGL_RS01710 [Cgl0328] | -
ADNK1: adenosine kinase (ADNK1) | Adenosine + ATP -> ADP + AMP + H+ | cytosol | 2.7.1.20, 2.7.1.74 | CGL_RS02805 [Cgl0556] | -
3NTD9pp: 3'-nucleotidase (GMP) (3NTD9pp) | 3'-GMP + H2O -> Guanosine + Phosphate | cytosol | 3.1.3.6 | CGL_RS01710 [Cgl0328] | -
GSNK: guanosine kinase (GSNK) | ATP + Guanosine -> ADP + GMP + H+ | cytosol | 2.7.1.73 | - | -
GK1: guanylate kinase (GMP:ATP) (GK1) | ATP + GMP -> ADP + GDP | cytosol | 2.7.4.8 | gmk [Cgl1606] | -
NTD9: 5'-nucleotidase (GMP) (NTD9) | GMP + H2O -> Guanosine + Phosphate | cytosol | 3.1.3.5 | CGL_RS01710 [Cgl0328] | -
ADK1: adenylate kinase (ADK1) | AMP + ATP -> 2 ADP | cytosol | 2.7.4.3 | CGL_RS02805 [Cgl0556] | -
ADK3: adentylate kinase (GTP) (ADK3) | AMP + GTP -> ADP + GDP | cytosol | 2.7.4.10, 2.7.4.4 | CGL_RS01650 [Cgl0315] | -
ADNCYC: adenylate cyclase (ADNCYC) | ATP -> cAMP + Diphosphate | cytosol | 4.6.1.1 | cyaB(Cgl0311) [Cgl0311] | -
ADPRDP: ADPribose diphosphatase (ADPRDP) | ADPribose + H2O -> AMP + 2 H+ + alpha-D-Ribose 5-phosphate | cytosol | 3.6.1.13 | Cgl1418 | -
AMPN: AMP nucleosidase (AMPN) | AMP + H2O -> Adenine + alpha-D-Ribose 5-phosphate | cytosol | 3.2.2.4 | amn(Cgl0095) [Cgl0095] | -
ADPT: adenine phosphoribosyltransferase (ADPT) | Adenine + 5-Phospho-alpha-D-ribose 1-diphosphate -> AMP + Diphosphate | cytosol | 2.4.2.7 | CGL_RS08260 [Cgl1654] | -
AP5AH: Ap5A hydrolase (AP5AH) | P1,P5-Bis(5'-adenosyl) pentaphosphate + H2O -> ADP + ATP + 2 H+ | cytosol | 3.6.1.61 | Cgl1714 | -
ATPHs: ATP amine hydrolysis (spontaneous) (ATPHs) | ATP + H2O + H+ -> ITP + Ammonium | cytosol | 3.5.4.17, 3.5.4.18 | - | -
ADK4: adentylate kinase (ITP) (ADK4) | AMP + ITP -> ADP + IDP | cytosol | - | CGL_RS01650 [Cgl0315] | -
NTPP9: Nucleoside triphosphate pyrophosphorylase (itp) (NTPP9) | H2O + ITP -> H+ + IMP + Diphosphate | cytosol | 3.6.1.19 | rdgB [Cgl2500] | -
NTD11: 5'-nucleotidase (IMP) (NTD11) | H2O + IMP -> Inosine + Phosphate | cytosol | 3.1.3.5 | CGL_RS01710 [Cgl0328] | -
INSH: Inosine hydrolase (INSH) | H2O + Inosine -> Hypoxanthine + D-Ribose | cytosol | 3.2.2.8 | CGL_RS14120 [Cgl2835] | -
NTP10: nucleoside-triphosphatase (ITP) (NTP10) | H2O + ITP -> H+ + IDP + Phosphate | cytosol | 3.6.1.15 | - | -
CYTK1: cytidylate kinase (CMP) (CYTK1) | ATP + CMP -> ADP + CDP | cytosol | 2.7.4.14 | cmk(Cgl1427) [Cgl1427] | -
NDPK3: nucleoside-diphosphate kinase (ATP:CDP) (NDPK3) | ATP + CDP -> ADP + CTP | cytosol | 2.7.4.6 | ndk [Cgl2370] | -
NTPP4: Nucleoside triphosphate pyrophosphorylase (ctp) (NTPP4) | CTP + H2O -> CMP + H+ + Diphosphate | cytosol | 3.6.1.19 | rdgB [Cgl2500] | -
RNTR3c: ribonucleoside-triphosphate reductase (CTP) (flavodoxin) (RNTR3c) | CTP + flavodoxin (reduced) - obsolete -> dCTP + flavodoxin (oxidized) - obsolete + H2O | cytosol | - | Cgl0205 | -
NTPP3: Nucleoside triphosphate pyrophosphorylase (dctp) (NTPP3) | dCTP + H2O -> dCMP + H+ + Diphosphate | cytosol | 3.6.1.19 | rdgB [Cgl2500] | -
CYTK2: cytidylate kinase (dCMP) (CYTK2) | ATP + dCMP -> ADP + dCDP | cytosol | 2.7.4.14 | cmk(Cgl1427) [Cgl1427] | -
NDPK7: nucleoside-diphosphate kinase (ATP:dCDP) (NDPK7) | ATP + dCDP -> ADP + dCTP | cytosol | 2.7.4.6 | ndk [Cgl2370] | -
NTD3: 5'-nucleotidase (dCMP) (NTD3) | dCMP + H2O -> Deoxycytidine + Phosphate | cytosol | 3.1.3.5 | CGL_RS01710 [Cgl0328] | -
NTP5: nucleoside-triphosphatase (CTP) (NTP5) | CTP + H2O -> CDP + H+ + Phosphate | cytosol | 3.6.1.15 | - | -
RNDR3: ribonucleoside-diphosphate reductase (CDP) (RNDR3) | CDP + Reduced thioredoxin -> dCDP + H2O + Oxidized thioredoxin | cytosol | 1.17.4.1 | nrdF [Cgl2525] and nrdE(Cgl2530) [Cgl2530] | -
RNDR3b: ribonucleoside-diphosphate reductase (CDP) (glutaredoxin) (RNDR3b) | CDP + glutaredoxin (reduced) -> dCDP + glutaredoxin (oxidized) + H2O | cytosol | - | nrdE(Cgl2530) [Cgl2530] | -
GP4GH: Gp4G hydrolase (GP4GH) | P1,P4-Bis(5'-guanosyl) tetraphosphate + H2O -> 2 GDP + 2 H+ | cytosol | - | CGL_RS05010 [Cgl1002] and Cgl1003 | -
GTPHs: GTP amine hydrolysis (spontaneous) (GTPHs) | GTP + H2O + H+ -> Ammonium + XTP | cytosol | - | - | -
NTPP11: Nucleoside triphosphate pyrophosphorylase (xtp) (NTPP11) | H2O + XTP -> H+ + Diphosphate + Xanthosine 5'-phosphate | cytosol | 3.6.1.19 | rdgB [Cgl2500] | -
NTD10: 5'-nucleotidase (XMP) (NTD10) | H2O + Xanthosine 5'-phosphate -> Phosphate + Xanthosine | cytosol | 3.1.3.5 | CGL_RS01710 [Cgl0328] | -
NTP12: nucleoside-triphosphatase (XTP) (NTP12) | H2O + XTP -> H+ + Phosphate + XDP | cytosol | 3.6.1.15 | - | -
GUAPRT: guanine phosphoribosyltransferase (GUAPRT) | Guanine + 5-Phospho-alpha-D-ribose 1-diphosphate -> GMP + Diphosphate | cytosol | 2.4.2.8 | hpt [Cgl2697] | -
NDPK1: nucleoside-diphosphate kinase (ATP:GDP) (NDPK1) | ATP + GDP -> ADP + GTP | cytosol | 2.7.4.6 | ndk [Cgl2370] | -
NDPK2: nucleoside-diphosphate kinase (ATP:UDP) (NDPK2) | ATP + UDP -> ADP + UTP | cytosol | 2.7.4.6 | ndk [Cgl2370] | -
RNTR4c: ribonucleoside-triphosphate reductase (UTP) (flavodoxin) (RNTR4c) | flavodoxin (reduced) - obsolete + UTP -> dUTP + flavodoxin (oxidized) - obsolete + H2O | cytosol | - | Cgl0205 | -
DUTPDP: dUTP diphosphatase (DUTPDP) | dUTP + H2O -> dUMP + H+ + Diphosphate | cytosol | 3.6.1.23 | dut [Cgl1905] | -
NTD1: 5'-nucleotidase (dUMP) (NTD1) | dUMP + H2O -> Deoxyuridine + Phosphate | cytosol | 3.1.3.5 | CGL_RS01710 [Cgl0328] | -
DURIK1: deoxyuridine kinase (ATP:Deoxyuridine) (DURIK1) | ATP + Deoxyuridine -> ADP + dUMP + H+ | cytosol | 2.7.1.145, 2.7.1.21 | - | -
TMDS: thymidylate synthase (TMDS) | dUMP + 5,10-Methylenetetrahydrofolate -> 7,8-Dihydrofolate + dTMP | cytosol | 2.1.1.45 | CGL_RS04245 [Cgl0844] | -
DTMPK: dTMP kinase (DTMPK) | ATP + dTMP -> ADP + dTDP | cytosol | 2.7.4.9 | CGL_RS03750 [Cgl0753] | -
NDPK4: nucleoside-diphosphate kinase (ATP:dTDP) (NDPK4) | ATP + dTDP -> ADP + dTTP | cytosol | 2.7.4.6 | ndk [Cgl2370] | -
NTPP7: Nucleoside triphosphate pyrophosphorylase (dttp) (NTPP7) | dTTP + H2O -> dTMP + H+ + Diphosphate | cytosol | 3.6.1.19 | rdgB [Cgl2500] | -
NTD5: 5'-nucleotidase (dTMP) (NTD5) | dTMP + H2O -> Phosphate + Thymidine | cytosol | 3.1.3.5 | CGL_RS01710 [Cgl0328] | -
URIDK2r: uridylate kinase (dUMP) (URIDK2r) | ATP + dUMP -> ADP + dUDP | cytosol | 2.7.4.9 | CGL_RS03750 [Cgl0753] | -
NDPK6: nucleoside-diphosphate kinase (ATP:dUDP) (NDPK6) | ATP + dUDP -> ADP + dUTP | cytosol | 2.7.4.6 | ndk [Cgl2370] | -
NTPP8: Nucleoside triphosphate pyrophosphorylase (utp) (NTPP8) | H2O + UTP -> H+ + Diphosphate + UMP | cytosol | 3.6.1.19 | rdgB [Cgl2500] | -
NTD2: 5'-nucleotidase (UMP) (NTD2) | H2O + UMP -> Phosphate + Uridine | cytosol | 3.1.3.5 | CGL_RS01710 [Cgl0328] | -
UMPK: UMP kinase (UMPK) | ATP + UMP -> ADP + UDP | cytosol | 2.7.4.22 | pyrH [Cgl2024] | -
NNATr: nicotinate-nucleotide adenylyltransferase (NNATr) | ATP + H+ + Nicotinate D-ribonucleotide -> Deamino-NAD+ + Diphosphate | cytosol | 2.7.7.18 | nadD [Cgl2352] | -
NTD4: 5'-nucleotidase (CMP) (NTD4) | CMP + H2O -> Cytidine + Phosphate | cytosol | 3.1.3.5 | CGL_RS01710 [Cgl0328] | -
NTD7: 5'-nucleotidase (AMP) (NTD7) | AMP + H2O -> Adenosine + Phosphate | cytosol | 3.1.3.5 | CGL_RS01710 [Cgl0328] | -
NTPP10: Nucleoside triphosphate pyrophosphorylase (ditp) (NTPP10) | dITP + H2O -> dIMP + H+ + Diphosphate | cytosol | 3.6.1.19 | rdgB [Cgl2500] | -
NTD12: 5'-nucleotidase (dIMP) (NTD12) | dIMP + H2O -> Deoxyinosine + Phosphate | cytosol | 3.1.3.5 | CGL_RS01710 [Cgl0328] | -
NTPTP2: Nucleoside triphosphate tripolyhydrolase (NTPTP2) | GTP + H2O -> Guanosine + Inorganic triphosphate | cytosol | 3.1.5.1 | CGL_RS11270 [Cgl2273] | -
RNDR1: ribonucleoside-diphosphate reductase (ADP) (RNDR1) | ADP + Reduced thioredoxin -> dADP + H2O + Oxidized thioredoxin | cytosol | 1.17.4.1 | nrdF [Cgl2525] and nrdE(Cgl2530) [Cgl2530] | -
NDPK8: nucleoside-diphosphate kinase (ATP:dADP) (NDPK8) | ATP + dADP -> ADP + dATP | cytosol | 2.7.4.6 | ndk [Cgl2370] | -
NTPP5: Nucleoside triphosphate pyrophosphorylase (datp) (NTPP5) | dATP + H2O -> dAMP + H+ + Diphosphate | cytosol | 3.6.1.19 | rdgB [Cgl2500] | -
NTD6: 5'-nucleotidase (dAMP) (NTD6) | dAMP + H2O -> Deoxyadenosine + Phosphate | cytosol | 3.1.3.5 | CGL_RS01710 [Cgl0328] | -
RNDR1b: ribonucleoside-diphosphate reductase (ADP) (glutaredoxin) (RNDR1b) | ADP + glutaredoxin (reduced) -> dADP + glutaredoxin (oxidized) + H2O | cytosol | - | nrdE(Cgl2530) [Cgl2530] | -
RNDR2: ribonucleoside-diphosphate reductase (GDP) (RNDR2) | GDP + Reduced thioredoxin -> dGDP + H2O + Oxidized thioredoxin | cytosol | 1.17.4.1 | nrdF [Cgl2525] and nrdE(Cgl2530) [Cgl2530] | -
NDPK5: nucleoside-diphosphate kinase (ATP:dGDP) (NDPK5) | ATP + dGDP -> ADP + dGTP | cytosol | 2.7.4.6 | ndk [Cgl2370] | -
NTPP1: Nucleoside triphosphate pyrophosphorylase (dgtp) (NTPP1) | dGTP + H2O -> dGMP + H+ + Diphosphate | cytosol | 3.6.1.19 | rdgB [Cgl2500] | -
DGK1: deoxyguanylate kinase (dGMP:ATP) (DGK1) | ATP + dGMP -> ADP + dGDP | cytosol | 2.7.4.8 | gmk [Cgl1606] | -
NTD8: 5'-nucleotidase (dGMP) (NTD8) | dGMP + H2O -> Deoxyguanosine + Phosphate | cytosol | 3.1.3.5 | CGL_RS01710 [Cgl0328] | -
NTPTP1: Nucleoside triphosphate tripolyhydrolase (NTPTP1) | dGTP + H2O -> Deoxyguanosine + Inorganic triphosphate | cytosol | 3.1.5.1 | CGL_RS11270 [Cgl2273] | -
RNDR2b: ribonucleoside-diphosphate reductase (GDP) (glutaredoxin) (RNDR2b) | GDP + glutaredoxin (reduced) -> dGDP + glutaredoxin (oxidized) + H2O | cytosol | - | nrdE(Cgl2530) [Cgl2530] | -
RNDR4: ribonucleoside-diphosphate reductase (UDP) (RNDR4) | Reduced thioredoxin + UDP -> dUDP + H2O + Oxidized thioredoxin | cytosol | 1.17.4.1 | nrdF [Cgl2525] and nrdE(Cgl2530) [Cgl2530] | -
RNDR4b: ribonucleoside-diphosphate reductase (UDP) (glutaredoxin) (RNDR4b) | glutaredoxin (reduced) + UDP -> dUDP + glutaredoxin (oxidized) + H2O | cytosol | - | nrdE(Cgl2530) [Cgl2530] | -
RNTR2c: ribonucleoside-triphosphate reductase (GTP) (flavodoxin) (RNTR2c) | flavodoxin (reduced) - obsolete + GTP -> dGTP + flavodoxin (oxidized) - obsolete + H2O | cytosol | - | Cgl0205 | -
NTP11: nucleoside-triphosphatase (dITP) (NTP11) | dITP + H2O -> DIDP + H+ + Phosphate | cytosol | 3.6.1.15 | - | -
NTP3: nucleoside-triphosphatase (GTP) (NTP3) | GTP + H2O -> GDP + H+ + Phosphate | cytosol | 3.6.1.15 | - | -
NTPP2: Nucleoside triphosphate pyrophosphorylase (gtp) (NTPP2) | GTP + H2O -> GMP + H+ + Diphosphate | cytosol | 3.6.1.19 | rdgB [Cgl2500] | -
NTPP6: Nucleoside triphosphate pyrophosphorylase (atp) (NTPP6) | ATP + H2O -> AMP + H+ + Diphosphate | cytosol | 3.6.1.19 | rdgB [Cgl2500] | -